Lactobacillus paracollinoides strain TMW 1.1995 (Tjmoutinho/Lactobacillus): Folate biosynthesis
Organism: Secundilactobacillus paracollinoides
13 reactions and 10 genes.
The model file names no subsystems; reactions are grouped by the subsystem or pathway that their identifiers have in BiGG, VMH, KEGG or MetaCyc, so a group may be only a fragment of its pathway.

1. 2-amino-4-hydroxy-6-(D-erythro-1,2,3-trihydroxypropyl)-7,8-dihydropteridine glycolaldehyde-lyase (rxn02504_c), EC 4.1.2.25
   Dihydroneopterin <=> Glycolaldehyde + 6-hydroxymethyl dihydropterin  (cytosol)
   Genes: 240427_._21_._peg_._835

2. ATP:2-amino-4-hydroxy-6-hydroxymethyl-7,8-dihydropteridine 6'-pyrophosphotransferase (rxn02503_c), EC 2.7.6.3
   ATP + 6-hydroxymethyl dihydropterin <=> AMP + H+ + 2-Amino-4-hydroxy-6-hydroxymethyl-7-8-dihydropteridinediphosphate  (cytosol)
   Genes: 240427_._21_._peg_._834

3. 2-amino-4-hydroxy-6-hydroxymethyl-7,8-dihydropteridine-diphosphate:4-aminobenzoate 2-amino-4-hydroxydihydropteridine-6-methenyltransferase (rxn02201_c), EC 2.5.1.15
   ABEE + 2-Amino-4-hydroxy-6-hydroxymethyl-7-8-dihydropteridinediphosphate => PPi + H+ + Dihydropteroate  (cytosol)
   Genes: 240427_._21_._peg_._830 or 240427_._21_._peg_._826

4. 2-amino-4-hydroxy-6-hydroxymethyl-7,8-dihydropteridine:4-aminobenzoate 2-amino-4-hydroxydihydropteridine-6-methenyltransferase (rxn02200_c), EC 2.5.1.15
   ABEE + 6-hydroxymethyl dihydropterin <=> H2O + Dihydropteroate  (cytosol)
   Genes: 240427_._21_._peg_._830 or 240427_._21_._peg_._826

5. 7,8-dihydropteroate:L-glutamate ligase (ADP-forming) (rxn01603_c), EC 6.3.2.12, 6.3.2.17
   ATP + L-Glutamate + Dihydropteroate => ADP + Phosphate + H+ + Dihydrofolate  (cytosol)
   Genes: (240427_._21_._peg_._2359 or 240427_._21_._peg_._832) and (240427_._21_._peg_._2359 or 240427_._21_._peg_._832)

6. 5,6,7,8-tetrahydrobiopterin:NAD+ oxidoreductase (rxn01313_c), EC 1.5.1.34, 1.6.99.7
   NADH + H+ + Dihydrobiopterin <=> NAD + Tetrahydrobiopterin  (cytosol)
   Genes: 240427_._21_._peg_._909

7. 5,6,7,8-tetrahydrobiopterin:NADP+ oxidoreductase (rxn01314_c), EC 1.5.1.34
   NADPH + H+ + Dihydrobiopterin <=> NADP + Tetrahydrobiopterin  (cytosol)
   Genes: 240427_._21_._peg_._909

8. chorismate:L-glutamine aminotransferase (rxn01257_c), EC 2.6.1.85
   L-Glutamine + Chorismate <=> L-Glutamate + ADC  (cytosol)
   Genes: 240427_._21_._peg_._719

9. Tetrahydrofolate:L-glutamate gamma-ligase (ADP-forming) (rxn00689_c), EC 6.3.2.17
   ATP + L-Glutamate + Tetrahydrofolate => ADP + Phosphate + H+ + THF-L-glutamate  (cytosol)
   Genes: (240427_._21_._peg_._2359 or 240427_._21_._peg_._832) and (240427_._21_._peg_._2359 or 240427_._21_._peg_._832)

10. GTP 8,9-hydrolase (rxn00302_c), EC 3.5.4.16
   H2O + GTP => Formamidopyrimidine nucleoside triphosphate  (cytosol)
   Genes: 240427_._21_._peg_._833 or 240427_._21_._peg_._2757

11. formamidopyrimidine nucleoside triphosphate amidohydrolase (rxn03419_c), EC 3.5.4.16
   H2O + Formamidopyrimidine nucleoside triphosphate <=> Formate + H+ + 2,5-Diaminopyrimidine nucleoside triphosphate  (cytosol)
   Genes: 240427_._21_._peg_._833 or 240427_._21_._peg_._2757

12. 2,5-Diaminopyrimidine nucleoside triphosphate mutase (rxn03421_c), EC 3.5.4.16
   2,5-Diaminopyrimidine nucleoside triphosphate <=> 2,5-Diamino-6-(5'-triphosphoryl-3',4'-trihydroxy-2'-oxopentyl)- amino-4-oxopyrimidine  (cytosol)
   Genes: 240427_._21_._peg_._833 or 240427_._21_._peg_._2757

13. 2-Amino-4-hydroxy-6-(erythro-1,2,3-trihydroxypropyl) dihydropteridine triphosphate hydrolase (rxn03174_c), EC 3.5.4.16
   2,5-Diamino-6-(5'-triphosphoryl-3',4'-trihydroxy-2'-oxopentyl)- amino-4-oxopyrimidine => H2O + 7,8-Dihydroneopterin 3'-triphosphate  (cytosol)
   Genes: 240427_._21_._peg_._833 or 240427_._21_._peg_._2757

Genes: 240427_._21_._peg_._830, 240427_._21_._peg_._826, 240427_._21_._peg_._835, 240427_._21_._peg_._833, 240427_._21_._peg_._2757, 240427_._21_._peg_._834, 240427_._21_._peg_._909, 240427_._21_._peg_._719, 240427_._21_._peg_._2359, 240427_._21_._peg_._832